AGORA2 Salmonella enterica subsp enterica serovar Enteritidis str CDC 2010K 1745: Fatty acid synthesis
Organism: Salmonella enterica subsp enterica serovar Enteritidis str CDC 2010K 1745
127 reactions and 8 genes.

1. 10-methyl-trans-undec-2-enoyl-ACPNAD+ oxidoreductase (A-specific) (EAR10M11x), EC 1.3.1.9
   10-methyl-trans-undec-2-enoyl-ACP + H+ + NADH => 10-methyl-undecanoyl-ACP + NAD+  (cytosol)
   Genes: SEEE1745_RS45885

2. 10-methyl-undecanoyl-ACPmalonyl-[acyl-carrier-protein] C-acyltransferase (decarboxylating) (3OAS10M11), EC 2.3.1.41
   10-methyl-undecanoyl-ACP + H+ + Malonyl-[acyl-carrier protein] => 12-methyl-3-oxo-tridecanoyl-ACP + acyl carrier protein + CO2  (cytosol)
   Genes: SEEE1745_RS43285 and SEEE1745_RS43305

3. 12-methyl-3-oxo-tridecanoyl-ACPNADP+ oxidoreductase (3OAR12M13), EC 1.1.1.100
   12-methyl-3-oxo-tridecanoyl-ACP + H+ + NADPH <=> 12-methyl-3-hydroxy-tridecanoyl-ACP + NADP+  (cytosol)
   Genes: SEEE1745_RS43295

4. Fatty-acyl-ACP synthase (n-C14:0ACP), reversed (FAS140ACPrev)
   acyl carrier protein + CO2 + H2O + Myristoyl-ACP (n-C14:0ACP) + 2 NADP+ => Dodecanoyl-ACP (n-C12:0ACP) + 3 H+ + Malonyl-[acyl-carrier protein] + 2 NADPH  (cytosol)

5. 3-oxoacyl-[acyl-carrier-protein] synthase (n-C14:0) (3OAS140), EC 2.3.1.41
   Dodecanoyl-ACP (n-C12:0ACP) + H+ + Malonyl-[acyl-carrier protein] => 3-Oxotetradecanoyl-[acyl-carrier protein] + acyl carrier protein + CO2  (cytosol)
   Genes: (SEEE1745_RS43305 and SEEE1745_RS43285) or SEEE1745_RS42575

6. 3-oxoacyl-[acyl-carrier-protein] reductase (n-C14:0) (3OAR140), EC 1.1.1.100
   3-Oxotetradecanoyl-[acyl-carrier protein] + H+ + NADPH <=> (R)-3-Hydroxytetradecanoyl-[acyl-carrier protein] + NADP+  (cytosol)
   Genes: SEEE1745_RS43295

7. 3-hydroxyacyl-[acyl-carrier-protein] dehydratase (n-C14:0) (3HAD140), EC 4.2.1.59
   (R)-3-Hydroxytetradecanoyl-[acyl-carrier protein] => H2O + trans-Tetradec-2-enoyl-[acyl-carrier protein]  (cytosol)

8. enoyl-[acyl-carrier-protein] reductase (NADH) (n-C14:0) (EAR140x), EC 1.3.1.9
   H+ + NADH + trans-Tetradec-2-enoyl-[acyl-carrier protein] => Myristoyl-ACP (n-C14:0ACP) + NAD+  (cytosol)
   Genes: SEEE1745_RS45885

9. 3-oxoacyl-[acyl-carrier-protein] synthase (n-C16:0) (3OAS160), EC 2.3.1.41
   H+ + Malonyl-[acyl-carrier protein] + Myristoyl-ACP (n-C14:0ACP) => 3-Oxohexadecanoyl-[acyl-carrier protein] + acyl carrier protein + CO2  (cytosol)
   Genes: (SEEE1745_RS43285 and SEEE1745_RS43305) or SEEE1745_RS42575

10. 3-oxoacyl-[acyl-carrier-protein] reductase (n-C16:0) (3OAR160), EC 1.1.1.100
   3-Oxohexadecanoyl-[acyl-carrier protein] + H+ + NADPH <=> R-3-hydroxypalmitoyl-[acyl-carrier protein] + NADP+  (cytosol)
   Genes: SEEE1745_RS43295

11. 3-hydroxyacyl-[acyl-carrier-protein] dehydratase (n-C16:0) (3HAD160), EC 4.2.1.59
   R-3-hydroxypalmitoyl-[acyl-carrier protein] => H2O + trans-Hexadec-2-enoyl-[acyl-carrier protein]  (cytosol)

12. enoyl-[acyl-carrier-protein] reductase (NADH) (n-C16:0) (EAR160x), EC 1.3.1.9
   H+ + NADH + trans-Hexadec-2-enoyl-[acyl-carrier protein] => NAD+ + Palmitoyl-ACP (n-C16:0ACP)  (cytosol)
   Genes: SEEE1745_RS45885

13. 3-oxoacyl-[acyl-carrier-protein] synthase (n-C18:0) (3OAS180), EC 2.3.1.41
   H+ + Malonyl-[acyl-carrier protein] + Palmitoyl-ACP (n-C16:0ACP) => 3-Oxooctadecanoyl-[acyl-carrier protein] + acyl carrier protein + CO2  (cytosol)
   Genes: SEEE1745_RS43305 and SEEE1745_RS43285

14. 3-oxoacyl-[acyl-carrier-protein] reductase (n-C18:0) (3OAR180), EC 1.1.1.100
   3-Oxooctadecanoyl-[acyl-carrier protein] + H+ + NADPH <=> (R)-3-Hydroxyoctadecanoyl-[acyl-carrier protein] + NADP+  (cytosol)
   Genes: SEEE1745_RS43295

15. 3-hydroxyacyl-[acyl-carrier-protein] dehydratase (n-C18:0) (3HAD180), EC 4.2.1.59
   (R)-3-Hydroxyoctadecanoyl-[acyl-carrier protein] => H2O + trans-octadec-2-enoyl-[acyl-carrier protein]  (cytosol)

16. enoyl-[acyl-carrier-protein] reductase (NADH) (n-C18:0) (EAR180x), EC 1.3.1.9
   H+ + NADH + trans-octadec-2-enoyl-[acyl-carrier protein] => NAD+ + Octadecanoyl-ACP (n-C18:0ACP)  (cytosol)
   Genes: SEEE1745_RS45885

17. 3-oxoacyl-[acyl-carrier-protein] synthase (n-C10:0) (3OAS100), EC 2.3.1.41
   H+ + Malonyl-[acyl-carrier protein] + Octanoyl-ACP (n-C8:0ACP) => 3-Oxodecanoyl-[acyl-carrier protein] + acyl carrier protein + CO2  (cytosol)
   Genes: (SEEE1745_RS43305 and SEEE1745_RS43285) or SEEE1745_RS42575

18. 3-oxoacyl-[acyl-carrier-protein] reductase (n-C10:0) (3OAR100), EC 1.1.1.100
   3-Oxodecanoyl-[acyl-carrier protein] + H+ + NADPH <=> (R)-3-Hydroxydecanoyl-[acyl-carrier protein] + NADP+  (cytosol)
   Genes: SEEE1745_RS43295

19. 3-hydroxyacyl-[acyl-carrier-protein] dehydratase (n-C10:0) (3HAD100), EC 4.2.1.59
   (R)-3-Hydroxydecanoyl-[acyl-carrier protein] => H2O + trans-Dec-2-enoyl-[acyl-carrier protein]  (cytosol)

20. enoyl-[acyl-carrier-protein] reductase (NADH) (n-C10:0) (EAR100x), EC 1.3.1.9
   H+ + NADH + trans-Dec-2-enoyl-[acyl-carrier protein] => Decanoyl-ACP (n-C10:0ACP) + NAD+  (cytosol)
   Genes: SEEE1745_RS45885

21. 3-oxoacyl-[acyl-carrier-protein] synthase (n-C12:0) (3OAS120), EC 2.3.1.41
   Decanoyl-ACP (n-C10:0ACP) + H+ + Malonyl-[acyl-carrier protein] => 3-Oxododecanoyl-[acyl-carrier protein] + acyl carrier protein + CO2  (cytosol)
   Genes: (SEEE1745_RS43285 and SEEE1745_RS43305) or SEEE1745_RS42575

22. 3-oxoacyl-[acyl-carrier-protein] reductase (n-C12:0) (3OAR120), EC 1.1.1.100
   3-Oxododecanoyl-[acyl-carrier protein] + H+ + NADPH <=> (R)-3-Hydroxydodecanoyl-[acyl-carrier protein] + NADP+  (cytosol)
   Genes: SEEE1745_RS43295

23. 3-hydroxyacyl-[acyl-carrier-protein] dehydratase (n-C12:0) (3HAD120), EC 4.2.1.59
   (R)-3-Hydroxydodecanoyl-[acyl-carrier protein] => H2O + trans-Dodec-2-enoyl-[acyl-carrier protein]  (cytosol)

24. enoyl-[acyl-carrier-protein] reductase (NADH) (n-C12:0) (EAR120x), EC 1.3.1.9
   H+ + NADH + trans-Dodec-2-enoyl-[acyl-carrier protein] => Dodecanoyl-ACP (n-C12:0ACP) + NAD+  (cytosol)
   Genes: SEEE1745_RS45885

25. 10-methyl-dodecanoyl-ACPmalonyl-[acyl-carrier-protein] C-acyltransferase (decarboxylating) (3OAS10M12), EC 2.3.1.41
   10-methyl-dodecanoyl-ACP + H+ + Malonyl-[acyl-carrier protein] => 12-methyl-3-oxo-tetra-decanoyl-ACP + acyl carrier protein + CO2  (cytosol)
   Genes: SEEE1745_RS43305 and SEEE1745_RS43285

26. 12-methyl-3-oxo-tetra-decanoyl-ACPNADP+ oxidoreductase (3OAR12M14), EC 1.1.1.100
   12-methyl-3-oxo-tetra-decanoyl-ACP + H+ + NADPH <=> 12-methyl-3-hydroxy-tetra-decanoyl-ACP + NADP+  (cytosol)
   Genes: SEEE1745_RS43295

27. 12-methyl-3-hydroxy-tetra-decanoyl-ACP hydro-lyase (3HAD12M14), EC 4.2.1.59
   12-methyl-3-hydroxy-tetra-decanoyl-ACP => 12-methyl-trans-tetra-dec-2-enoyl-ACP + H2O  (cytosol)

28. 12-methyl-trans-tetra-dec-2-enoyl-ACPNAD+ oxidoreductase (A-specific) (EAR12M14x), EC 1.3.1.9
   12-methyl-trans-tetra-dec-2-enoyl-ACP + H+ + NADH => 12-methyl-tetra-decanoyl-ACP + NAD+  (cytosol)
   Genes: SEEE1745_RS45885

29. 12-methyl-tetra-decanoyl-ACPmalonyl-[acyl-carrier-protein] C-acyltransferase (decarboxylating) (3OAS12M14), EC 2.3.1.41
   12-methyl-tetra-decanoyl-ACP + H+ + Malonyl-[acyl-carrier protein] => 14-methyl-3-oxo-hexa-decanoyl-ACP + acyl carrier protein + CO2  (cytosol)
   Genes: SEEE1745_RS43285 and SEEE1745_RS43305

30. 14-methyl-3-oxo-hexa-decanoyl-ACPNADP+ oxidoreductase (3OAR14M16), EC 1.1.1.100
   14-methyl-3-oxo-hexa-decanoyl-ACP + H+ + NADPH <=> 14-methyl-3-hydroxy-hexa-decanoyl-ACP + NADP+  (cytosol)
   Genes: SEEE1745_RS43295

31. 14-methyl-3-hydroxy-hexa-decanoyl-ACP hydro-lyase (3HAD14M16), EC 4.2.1.59
   14-methyl-3-hydroxy-hexa-decanoyl-ACP => 14-methyl-trans-hexa-dec-2-enoyl-ACP + H2O  (cytosol)

32. 14-methyl-trans-hexa-dec-2-enoyl-ACPNAD+ oxidoreductase (A-specific) (EAR14M16x), EC 1.3.1.9
   14-methyl-trans-hexa-dec-2-enoyl-ACP + H+ + NADH => 14-methyl-hexa-decanoyl-ACP + NAD+  (cytosol)
   Genes: SEEE1745_RS45885

33. 11-methyl-dodecanoyl-ACPmalonyl-[acyl-carrier-protein] C-acyltransferase (decarboxylating) (3OAS11M12), EC 2.3.1.41
   11-methyl-dodecanoyl-ACP + H+ + Malonyl-[acyl-carrier protein] => 13-methyl-3-oxo-tetra-decanoyl-ACP + acyl carrier protein + CO2  (cytosol)
   Genes: SEEE1745_RS43305 and SEEE1745_RS43285

34. 13-methyl-3-oxo-tetra-decanoyl-ACPNADP+ oxidoreductase (3OAR13M14), EC 1.1.1.100
   13-methyl-3-oxo-tetra-decanoyl-ACP + H+ + NADPH <=> 13-methyl-3-hydroxy-tetra-decanoyl-ACP + NADP+  (cytosol)
   Genes: SEEE1745_RS43295

35. 13-methyl-3-hydroxy-tetra-decanoyl-ACP hydro-lyase (3HAD13M14), EC 4.2.1.59
   13-methyl-3-hydroxy-tetra-decanoyl-ACP => 13-methyl-trans-tetra-dec-2-enoyl-ACP + H2O  (cytosol)

36. 13-methyl-trans-tetra-dec-2-enoyl-ACPNAD+ oxidoreductase (A-specific) (EAR13M14x), EC 1.3.1.9
   13-methyl-trans-tetra-dec-2-enoyl-ACP + H+ + NADH => 13-methyl-tetra-decanoyl-ACP + NAD+  (cytosol)
   Genes: SEEE1745_RS45885

37. 13-methyl-tetra-decanoyl-ACPmalonyl-[acyl-carrier-protein] C-acyltransferase (decarboxylating) (3OAS13M14), EC 2.3.1.41
   13-methyl-tetra-decanoyl-ACP + H+ + Malonyl-[acyl-carrier protein] => 15-methyl-3-oxo-hexa-decanoyl-ACP + acyl carrier protein + CO2  (cytosol)
   Genes: SEEE1745_RS43285 and SEEE1745_RS43305

38. 15-methyl-3-oxo-hexa-decanoyl-ACPNADP+ oxidoreductase (3OAR15M16), EC 1.1.1.100
   15-methyl-3-oxo-hexa-decanoyl-ACP + H+ + NADPH <=> 15-methyl-3-hydroxy-hexa-decanoyl-ACP + NADP+  (cytosol)
   Genes: SEEE1745_RS43295

39. 15-methyl-3-hydroxy-hexa-decanoyl-ACP hydro-lyase (3HAD15M16), EC 4.2.1.59
   15-methyl-3-hydroxy-hexa-decanoyl-ACP => 15-methyl-trans-hexa-dec-2-enoyl-ACP + H2O  (cytosol)

40. 15-methyl-trans-hexa-dec-2-enoyl-ACPNAD+ oxidoreductase (A-specific) (EAR15M16x), EC 1.3.1.9
   15-methyl-trans-hexa-dec-2-enoyl-ACP + H+ + NADH => 15-methyl-hexa-decanoyl-ACP + NAD+  (cytosol)
   Genes: SEEE1745_RS45885

41. 12-methyl-tridecanoyl-ACPmalonyl-[acyl-carrier-protein] C-acyltransferase (decarboxylating) (3OAS12M13), EC 2.3.1.41
   12-methyl-tridecanoyl-ACP + H+ + Malonyl-[acyl-carrier protein] => 14-methyl-3-oxo-pentadecanoyl-ACP + acyl carrier protein + CO2  (cytosol)
   Genes: SEEE1745_RS43305 and SEEE1745_RS43285

42. 14-methyl-3-oxo-pentadecanoyl-ACPNADP+ oxidoreductase (3OAR14M15), EC 1.1.1.100
   14-methyl-3-oxo-pentadecanoyl-ACP + H+ + NADPH <=> 14-methyl-3-hydroxy-pentadecanoyl-ACP + NADP+  (cytosol)
   Genes: SEEE1745_RS43295

43. 2-methylpropionyl-ACPmalonyl-[acyl-carrier-protein] C-acyltransferase (decarboxylating) (3OAS2M3), EC 2.3.1.41
   2-methylpropionyl-ACP,isobutyryl-ACP + H+ + Malonyl-[acyl-carrier protein] => 4-methyl-3-oxo-pentanoyl-ACP + acyl carrier protein + CO2  (cytosol)
   Genes: SEEE1745_RS43285 and SEEE1745_RS43305

44. 4-methyl-3-oxo-pentanoyl-ACPNADP+ oxidoreductase (3OAR4M5), EC 1.1.1.100
   4-methyl-3-oxo-pentanoyl-ACP + H+ + NADPH <=> 4-methyl-3-hydroxy-pentanoyl-ACP + NADP+  (cytosol)
   Genes: SEEE1745_RS43295

45. 3-methylbutanoyl-ACPmalonyl-[acyl-carrier-protein] C-acyltransferase (decarboxylating) (3OAS3M4), EC 2.3.1.41
   3-methylbutanoyl-ACP,isovaleryl-ACP + H+ + Malonyl-[acyl-carrier protein] => 5-methyl-3-oxo-hexanoyl-ACP + acyl carrier protein + CO2  (cytosol)
   Genes: SEEE1745_RS43305 and SEEE1745_RS43285

46. 5-methyl-3-oxo-hexanoyl-ACPNADP+ oxidoreductase (3OAR5M6), EC 1.1.1.100
   5-methyl-3-oxo-hexanoyl-ACP + H+ + NADPH <=> 5-methyl-3-hydroxy-hexanoyl-ACP + NADP+  (cytosol)
   Genes: SEEE1745_RS43295

47. 5-methyl-3-hydroxy-hexanoyl-ACP hydro-lyase (3HAD5M6), EC 4.2.1.59
   5-methyl-3-hydroxy-hexanoyl-ACP => 5-methyl-trans-hex-2-enoyl-ACP + H2O  (cytosol)

48. 5-methyl-trans-hex-2-enoyl-ACPNAD+ oxidoreductase (A-specific) (EAR5M6x), EC 1.3.1.9
   5-methyl-trans-hex-2-enoyl-ACP + H+ + NADH => 5-methyl-hexanoyl-ACP + NAD+  (cytosol)
   Genes: SEEE1745_RS45885

49. 5-methyl-hexanoyl-ACPmalonyl-[acyl-carrier-protein] C-acyltransferase (decarboxylating) (3OAS5M6), EC 2.3.1.41
   5-methyl-hexanoyl-ACP + H+ + Malonyl-[acyl-carrier protein] => 7-methyl-3-oxo-octanoyl-ACP + acyl carrier protein + CO2  (cytosol)
   Genes: SEEE1745_RS43285 and SEEE1745_RS43305

50. 7-methyl-3-oxo-octanoyl-ACPNADP+ oxidoreductase (3OAR7M8), EC 1.1.1.100
   7-methyl-3-oxo-octanoyl-ACP + H+ + NADPH <=> 7-methyl-3-hydroxy-octanoyl-ACP + NADP+  (cytosol)
   Genes: SEEE1745_RS43295

51. 7-methyl-3-hydroxy-octanoyl-ACP hydro-lyase (3HAD7M8), EC 4.2.1.59
   7-methyl-3-hydroxy-octanoyl-ACP => 7-methyl-trans-oct-2-enoyl-ACP + H2O  (cytosol)

52. 7-methyl-trans-oct-2-enoyl-ACPNAD+ oxidoreductase (A-specific) (EAR7M8x), EC 1.3.1.9
   7-methyl-trans-oct-2-enoyl-ACP + H+ + NADH => 7-methyl-octanoyl-ACP + NAD+  (cytosol)
   Genes: SEEE1745_RS45885

53. 7-methyl-octanoyl-ACPmalonyl-[acyl-carrier-protein] C-acyltransferase (decarboxylating) (3OAS7M8), EC 2.3.1.41
   7-methyl-octanoyl-ACP + H+ + Malonyl-[acyl-carrier protein] => 9-methyl-3-oxo-decanoyl-ACP + acyl carrier protein + CO2  (cytosol)
   Genes: SEEE1745_RS43285 and SEEE1745_RS43305

54. 9-methyl-3-oxo-decanoyl-ACPNADP+ oxidoreductase (3OAR9M10), EC 1.1.1.100
   9-methyl-3-oxo-decanoyl-ACP + H+ + NADPH <=> 9-methyl-3-hydroxy-decanoyl-ACP + NADP+  (cytosol)
   Genes: SEEE1745_RS43295

55. 9-methyl-3-hydroxy-decanoyl-ACP hydro-lyase (3HAD9M10), EC 4.2.1.59
   9-methyl-3-hydroxy-decanoyl-ACP => 9-methyl-trans-dec-2-enoyl-ACP + H2O  (cytosol)

56. 9-methyl-trans-dec-2-enoyl-ACPNAD+ oxidoreductase (A-specific) (EAR9M10x), EC 1.3.1.9
   9-methyl-trans-dec-2-enoyl-ACP + H+ + NADH => 9-methyl-decanoyl-ACP + NAD+  (cytosol)
   Genes: SEEE1745_RS45885

57. 9-methyl-decanoyl-ACPmalonyl-[acyl-carrier-protein] C-acyltransferase (decarboxylating) (3OAS9M10), EC 2.3.1.41
   9-methyl-decanoyl-ACP + H+ + Malonyl-[acyl-carrier protein] => 11-methyl-3-oxo-dodecanoyl-ACP + acyl carrier protein + CO2  (cytosol)
   Genes: SEEE1745_RS43285 and SEEE1745_RS43305

58. 11-methyl-3-oxo-dodecanoyl-ACPNADP+ oxidoreductase (3OAR11M12), EC 1.1.1.100
   11-methyl-3-oxo-dodecanoyl-ACP + H+ + NADPH <=> 11-methyl-3-hydroxy-dodecanoyl-ACP + NADP+  (cytosol)
   Genes: SEEE1745_RS43295

59. 11-methyl-3-hydroxy-dodecanoyl-ACP hydro-lyase (3HAD11M12), EC 4.2.1.59
   11-methyl-3-hydroxy-dodecanoyl-ACP => 11-methyl-trans-dodec-2-enoyl-ACP + H2O  (cytosol)

60. 11-methyl-trans-dodec-2-enoyl-ACPNAD+ oxidoreductase (A-specific) (EAR11M12x), EC 1.3.1.9
   11-methyl-trans-dodec-2-enoyl-ACP + H+ + NADH => 11-methyl-dodecanoyl-ACP + NAD+  (cytosol)
   Genes: SEEE1745_RS45885

61. 4-methyl-3-oxo-hexanoyl-ACPmalonyl-[acyl-carrier-protein] C-acyltransferase (decarboxylating) (3OAS4M3O6), EC 2.3.1.41
   2-methylbutanoyl-ACP,2-methylbutyryl-ACP + H+ + Malonyl-[acyl-carrier protein] => 4-methyl-3-oxo-hexanoyl-ACP + acyl carrier protein + CO2  (cytosol)
   Genes: SEEE1745_RS43285 and SEEE1745_RS43305

62. 4-methyl-3-oxo-hexanoyl-ACPNADP+ oxidoreductase (3OAR4M6), EC 1.1.1.100
   4-methyl-3-oxo-hexanoyl-ACP + H+ + NADPH <=> 4-methyl-3-hydroxy-hexanoyl-ACP + NADP+  (cytosol)
   Genes: SEEE1745_RS43295

63. 4-methyl-3-hydroxy-hexanoyl-ACP hydro-lyase (3HAD4M6), EC 4.2.1.59
   4-methyl-3-hydroxy-hexanoyl-ACP => 4-methyl-trans-hex-2-enoyl-ACP + H2O  (cytosol)

64. 4-methyl-trans-hex-2-enoyl-ACPNAD+ oxidoreductase (A-specific) (EAR4M6x), EC 1.3.1.9
   4-methyl-trans-hex-2-enoyl-ACP + H+ + NADH => 4-methyl-hexanoyl-ACP + NAD+  (cytosol)
   Genes: SEEE1745_RS45885

65. 4-methyl-hexanoyl-ACPmalonyl-[acyl-carrier-protein] C-acyltransferase (decarboxylating) (3OAS4M6), EC 2.3.1.41
   4-methyl-hexanoyl-ACP + H+ + Malonyl-[acyl-carrier protein] => 6-methyl-3-oxo-octanoyl-ACP + acyl carrier protein + CO2  (cytosol)
   Genes: SEEE1745_RS43285 and SEEE1745_RS43305

66. 6-methyl-3-oxo-octanoyl-ACPNADP+ oxidoreductase (3OAR6M8), EC 1.1.1.100
   6-methyl-3-oxo-octanoyl-ACP + H+ + NADPH <=> 6-methyl-3-hydroxy-octanoyl-ACP + NADP+  (cytosol)
   Genes: SEEE1745_RS43295

67. 6-methyl-3-hydroxy-octanoyl-ACP hydro-lyase (3HAD6M8), EC 4.2.1.59
   6-methyl-3-hydroxy-octanoyl-ACP => 6-methyl-trans-oct-2-enoyl-ACP + H2O  (cytosol)

68. 6-methyl-trans-oct-2-enoyl-ACPNAD+ oxidoreductase (A-specific) (EAR6M8x), EC 1.3.1.9
   6-methyl-trans-oct-2-enoyl-ACP + H+ + NADH => 6-methyl-octanoyl-ACP + NAD+  (cytosol)
   Genes: SEEE1745_RS45885

69. 6-methyl-octanoyl-ACPmalonyl-[acyl-carrier-protein] C-acyltransferase (decarboxylating) (3OAS6M8), EC 2.3.1.41
   6-methyl-octanoyl-ACP + H+ + Malonyl-[acyl-carrier protein] => 8-methyl-3-oxo-decanoyl-ACP + acyl carrier protein + CO2  (cytosol)
   Genes: SEEE1745_RS43305 and SEEE1745_RS43285

70. 8-methyl-3-oxo-decanoyl-ACPNADP+ oxidoreductase (3OAR8M10), EC 1.1.1.100
   8-methyl-3-oxo-decanoyl-ACP + H+ + NADPH <=> 8-methyl-3-hydroxy-decanoyl-ACP + NADP+  (cytosol)
   Genes: SEEE1745_RS43295

71. 8-methyl-3-hydroxy-decanoyl-ACP hydro-lyase (3HAD8M10), EC 4.2.1.59
   8-methyl-3-hydroxy-decanoyl-ACP => 8-methyl-trans-dec-2-enoyl-ACP + H2O  (cytosol)

72. 8-methyl-trans-dec-2-enoyl-ACPNAD+ oxidoreductase (A-specific) (EAR8M10x), EC 1.3.1.9
   8-methyl-trans-dec-2-enoyl-ACP + H+ + NADH => 8-methyl-decanoyl-ACP + NAD+  (cytosol)
   Genes: SEEE1745_RS45885

73. 8-methyl-decanoyl-ACPmalonyl-[acyl-carrier-protein] C-acyltransferase (decarboxylating) (3OAS8M10), EC 2.3.1.41
   8-methyl-decanoyl-ACP + H+ + Malonyl-[acyl-carrier protein] => 10-methyl-3-oxo-dodecanoyl-ACP + acyl carrier protein + CO2  (cytosol)
   Genes: SEEE1745_RS43305 and SEEE1745_RS43285

74. 10-methyl-3-oxo-dodecanoyl-ACPNADP+ oxidoreductase (3OAR10M12), EC 1.1.1.100
   10-methyl-3-oxo-dodecanoyl-ACP + H+ + NADPH <=> 10-methyl-3-hydroxy-dodecanoyl-ACP + NADP+  (cytosol)
   Genes: SEEE1745_RS43295

75. 10-methyl-3-hydroxy-dodecanoyl-ACP hydro-lyase (3HAD10M12), EC 4.2.1.59
   10-methyl-3-hydroxy-dodecanoyl-ACP => 10-methyl-trans-dodec-2-enoyl-ACP + H2O  (cytosol)

76. 10-methyl-trans-dodec-2-enoyl-ACPNAD+ oxidoreductase (A-specific) (EAR10M12x), EC 1.3.1.9
   10-methyl-trans-dodec-2-enoyl-ACP + H+ + NADH => 10-methyl-dodecanoyl-ACP + NAD+  (cytosol)
   Genes: SEEE1745_RS45885

77. 4-methyl-pentanoyl-ACPmalonyl-[acyl-carrier-protein] C-acyltransferase (decarboxylating) (3OAS4M5), EC 2.3.1.41
   4-methyl-pentanoyl-ACP + H+ + Malonyl-[acyl-carrier protein] => 6-methyl-3-oxo-heptanoyl-ACP + acyl carrier protein + CO2  (cytosol)
   Genes: SEEE1745_RS43285 and SEEE1745_RS43305

78. 6-methyl-3-oxo-heptanoyl-ACPNADP+ oxidoreductase (3OAR6M7), EC 1.1.1.100
   6-methyl-3-oxo-heptanoyl-ACP + H+ + NADPH <=> 6-methyl-3-hydroxy-heptanoyl-ACP + NADP+  (cytosol)
   Genes: SEEE1745_RS43295

79. 3-oxoacyl-[acyl-carrier-protein] synthase (n-C6:0) (3OAS60), EC 2.3.1.41
   Butyryl-ACP (n-C4:0ACP) + H+ + Malonyl-[acyl-carrier protein] => 3-Oxohexanoyl-[acyl-carrier protein] + acyl carrier protein + CO2  (cytosol)
   Genes: (SEEE1745_RS43305 and SEEE1745_RS43285) or SEEE1745_RS42575

80. 3-oxoacyl-[acyl-carrier-protein] reductase (n-C6:0) (3OAR60), EC 1.1.1.100
   3-Oxohexanoyl-[acyl-carrier protein] + H+ + NADPH <=> (R)-3-Hydroxyhexanoyl-[acyl-carrier protein] + NADP+  (cytosol)
   Genes: SEEE1745_RS43295

81. 3-hydroxyacyl-[acyl-carrier-protein] dehydratase (n-C6:0) (3HAD60), EC 4.2.1.59
   (R)-3-Hydroxyhexanoyl-[acyl-carrier protein] => H2O + trans-Hex-2-enoyl-[acyl-carrier protein]  (cytosol)

82. enoyl-[acyl-carrier-protein] reductase (NADH) (n-C6:0) (EAR60x), EC 1.3.1.9
   H+ + NADH + trans-Hex-2-enoyl-[acyl-carrier protein] => Hexanoyl-ACP (n-C6:0ACP) + NAD+  (cytosol)
   Genes: SEEE1745_RS45885

83. 3-oxoacyl-[acyl-carrier-protein] synthase (n-C8:0) (3OAS80), EC 2.3.1.41
   H+ + Hexanoyl-ACP (n-C6:0ACP) + Malonyl-[acyl-carrier protein] => 3-Oxooctanoyl-[acyl-carrier protein] + acyl carrier protein + CO2  (cytosol)
   Genes: (SEEE1745_RS43305 and SEEE1745_RS43285) or SEEE1745_RS42575

84. 3-oxoacyl-[acyl-carrier-protein] reductase (n-C8:0) (3OAR80), EC 1.1.1.100
   3-Oxooctanoyl-[acyl-carrier protein] + H+ + NADPH <=> (R)-3-Hydroxyoctanoyl-[acyl-carrier protein] + NADP+  (cytosol)
   Genes: SEEE1745_RS43295

85. 3-hydroxyacyl-[acyl-carrier-protein] dehydratase (n-C8:0) (3HAD80), EC 4.2.1.59
   (R)-3-Hydroxyoctanoyl-[acyl-carrier protein] => H2O + trans-Oct-2-enoyl-[acyl-carrier protein]  (cytosol)

86. enoyl-[acyl-carrier-protein] reductase (NADH) (n-C8:0) (EAR80x), EC 1.3.1.9
   H+ + NADH + trans-Oct-2-enoyl-[acyl-carrier protein] => NAD+ + Octanoyl-ACP (n-C8:0ACP)  (cytosol)
   Genes: SEEE1745_RS45885

87. 6-methyl-heptanoyl-ACPmalonyl-[acyl-carrier-protein] C-acyltransferase (decarboxylating) (3OAS6M7), EC 2.3.1.41
   6-methyl-heptanoyl-ACP + H+ + Malonyl-[acyl-carrier protein] => 8-methyl-3-oxo-nonanoyl-ACP + acyl carrier protein + CO2  (cytosol)
   Genes: SEEE1745_RS43305 and SEEE1745_RS43285

88. 8-methyl-3-oxo-nonanoyl-ACPNADP+ oxidoreductase (3OAR8M9), EC 1.1.1.100
   8-methyl-3-oxo-nonanoyl-ACP + H+ + NADPH <=> 8-methyl-3-hydroxy-nonanoyl-ACP + NADP+  (cytosol)
   Genes: SEEE1745_RS43295

89. 8-methyl-nonanoyl-ACPmalonyl-[acyl-carrier-protein] C-acyltransferase (decarboxylating) (3OAS8M9), EC 2.3.1.41
   8-methyl-nonanoyl-ACP + H+ + Malonyl-[acyl-carrier protein] => 10-methyl-3-oxo-undecanoyl-ACP + acyl carrier protein + CO2  (cytosol)
   Genes: SEEE1745_RS43305 and SEEE1745_RS43285

90. 10-methyl-3-oxo-undecanoyl-ACPNADP+ oxidoreductase (3OAR10M11), EC 1.1.1.100
   10-methyl-3-oxo-undecanoyl-ACP + H+ + NADPH <=> 10-methyl-3-hydroxy-undecanoyl-ACP + NADP+  (cytosol)
   Genes: SEEE1745_RS43295

91. beta-ketoacyl-ACP synthase (KAS14), EC 2.3.1.41
   Acetyl-ACP + H+ + Malonyl-[acyl-carrier protein] => acyl carrier protein + Acetoacetyl-ACP + CO2  (cytosol)
   Genes: (SEEE1745_RS43285 and SEEE1745_RS43305) or SEEE1745_RS42575

92. 3-oxoacyl-[acyl-carrier-protein] reductase (n-C4:0) (3OAR40), EC 1.1.1.100
   Acetoacetyl-ACP + H+ + NADPH <=> (3R)-3-Hydroxyacyl-[acyl-carrier protein] + NADP+  (cytosol)
   Genes: SEEE1745_RS43295

93. 3-hydroxyacyl-[acyl-carrier-protein] dehydratase (n-C4:0) (3HAD40), EC 4.2.1.59
   (3R)-3-Hydroxyacyl-[acyl-carrier protein] => But-2-enoyl-[acyl-carrier protein] + H2O  (cytosol)

94. enoyl-[acyl-carrier-protein] reductase (NADH) (n-C4:0) (EAR40x), EC 1.3.1.9
   But-2-enoyl-[acyl-carrier protein] + H+ + NADH => Butyryl-ACP (n-C4:0ACP) + NAD+  (cytosol)
   Genes: SEEE1745_RS45885

95. 12-methyl-trans-tridec-2-enoyl-ACPNAD+ oxidoreductase (A-specific) (EAR12M13x), EC 1.3.1.9
   12-methyl-trans-tridec-2-enoyl-ACP + H+ + NADH => 12-methyl-tridecanoyl-ACP + NAD+  (cytosol)
   Genes: SEEE1745_RS45885

96. 14-methyl-trans-pentadec-2-enoyl-ACPNAD+ oxidoreductase (A-specific) (EAR14M15x), EC 1.3.1.9
   14-methyl-trans-pentadec-2-enoyl-ACP + H+ + NADH => 14-methyl-pentadecanoyl-ACP + NAD+  (cytosol)
   Genes: SEEE1745_RS45885

97. 4-methyl-trans-pent-2-enoyl-ACPNAD+ oxidoreductase (A-specific) (EAR4M5x), EC 1.3.1.9
   4-methyl-trans-pent-2-enoyl-ACP + H+ + NADH => 4-methyl-pentanoyl-ACP + NAD+  (cytosol)
   Genes: SEEE1745_RS45885

98. 6-methyl-trans-hept-2-enoyl-ACPNAD+ oxidoreductase (A-specific) (EAR6M7x), EC 1.3.1.9
   6-methyl-trans-hept-2-enoyl-ACP + H+ + NADH => 6-methyl-heptanoyl-ACP + NAD+  (cytosol)
   Genes: SEEE1745_RS45885

99. 8-methyl-trans-non-2-enoyl-ACPNAD+ oxidoreductase (A-specific) (EAR8M9x), EC 1.3.1.9
   8-methyl-trans-non-2-enoyl-ACP + H+ + NADH => 8-methyl-nonanoyl-ACP + NAD+  (cytosol)
   Genes: SEEE1745_RS45885

100. 3-hydroxyacyl-CoA dehydratase (3-hydroxyisobutyryl-CoA) (ECOAH12), EC 4.2.1.17
   2-Methylprop-2-enoyl-CoA + H2O => (S)-3-Hydroxyisobutyryl-CoA  (cytosol)
   Genes: SEEE1745_RS42625 or SEEE1745_RS25200

101. 2-Methylprop-2-enoyl-CoA (2-Methylbut-2-enoyl-CoA) (ECOAH9), EC 4.2.1.17
   2-methylcrotonoyl-CoA(4-) + H2O <=> (2S,3S)-3-hydroxy-2-methylbutanoyl-CoA(4-)  (cytosol)
   Genes: SEEE1745_RS42625 or SEEE1745_RS25200

102. 3-hydroxyacyl-CoA dehydrogenase (2-Methylacetoacetyl-CoA) (HACD9), EC 1.1.1.35
   (2S,3S)-3-hydroxy-2-methylbutanoyl-CoA(4-) + NAD+ <=> 2-methylacetoacetyl-CoA(4-) + H+ + NADH  (cytosol)
   Genes: (SEEE1745_RS42625 or SEEE1745_RS25200) and unknown gene

103. Fatty-Acid- Coenzyme A Ligase (Tetradecanoate) (FACOAL140i), EC 6.2.1.3
   ATP + CoA + tetradecanoate (n-C14:0) => AMP + Diphosphate + Tetradecanoyl-CoA (n-C14:0CoA)  (cytosol)
   Genes: SEEE1745_RS41605

104. C160 Fatty Acid Activation (FACOAL160i), EC 6.2.1.3
   ATP + CoA + Hexadecanoate (n-C16:0) => AMP + Palmitoyl-CoA (n-C16:0CoA) + Diphosphate  (cytosol)
   Genes: SEEE1745_RS41605

105. Fatty-Acid- Coenzyme A Ligase (Hexadecenoate) (FACOAL161)
   ATP + CoA + Hexadecenoate (n-C16:1) <=> AMP + Hexadecenoyl-CoA (n-C16:1CoA) + Diphosphate  (cytosol)
   Genes: SEEE1745_RS41605

106. C180 Fatty Acid Activation (FACOAL180i), EC 6.2.1.3
   ATP + CoA + octadecanoate (n-C18:0) => AMP + Diphosphate + Stearoyl-CoA (n-C18:0CoA)  (cytosol)
   Genes: SEEE1745_RS41605

107. C181 Fatty Acid Activation (FACOAL181i), EC 6.2.1.3
   ATP + CoA + octadecenoate (n-C18:1) => AMP + Octadecenoyl-CoA (n-C18:1CoA) + Diphosphate  (cytosol)
   Genes: SEEE1745_RS41605

108. fatty-acid--CoA ligase (ANTEISO15) (FACOALAI15), EC 6.2.1.3
   ATP + CoA + Fatty acid (Anteiso-C15:0) <=> fa4coa,Anteiso-C15:0 CoA Anteisopentadecanoyl-CoA + AMP + Diphosphate  (cytosol)
   Genes: SEEE1745_RS41605

109. fatty-acid--CoA ligase (ANTEISO17) (FACOALAI17), EC 6.2.1.3
   ATP + CoA + Fatty acid (Anteiso-C17:0) <=> fa12coa,Anteiso-C17:0 CoA Anteisoheptadecanoyl-CoA + AMP + Diphosphate  (cytosol)
   Genes: SEEE1745_RS41605

110. fatty-acid--CoA ligase (ISO14) (FACOALI14), EC 6.2.1.3
   ATP + CoA + Fatty acid (Iso-C14:0) <=> AMP + fa1coa,Iso-C14:0 CoA Isotetradecanoyl-CoA + Diphosphate  (cytosol)
   Genes: SEEE1745_RS41605

111. fatty-acid--CoA ligase (ISO15) (FACOALI15), EC 6.2.1.3
   ATP + CoA + Fatty acid (Iso-C15:0) <=> AMP + fa3coa,Iso-C15:0 CoA Isopentadecanoyl-CoA + Diphosphate  (cytosol)
   Genes: SEEE1745_RS41605

112. fatty-acid--CoA ligase (ISO16) (FACOALI16), EC 6.2.1.3
   ATP + CoA + Fatty acid (iso-C16:0) <=> AMP + fa6coa,Iso-C16:0 CoA Isohexadecanoyl-CoA + Diphosphate  (cytosol)
   Genes: SEEE1745_RS41605

113. fatty-acid--CoA ligase (ISO17) (FACOALI17), EC 6.2.1.3
   ATP + CoA + Fatty acid (Iso-C17:0) <=> AMP + fa11coa, Iso-C17:0 CoA Isoheptadecanoyl-CoA + Diphosphate  (cytosol)
   Genes: SEEE1745_RS41605

114. 3-hydroxyacyl-CoA dehydrogenase (acetoacetyl-CoA) (HACD1), EC 1.1.1.35
   Acetoacetyl-CoA + H+ + NADH <=> (S)-3-hydroxybutanoyl-CoA(4-) + NAD+  (cytosol)
   Genes: unknown gene and (SEEE1745_RS25200 or SEEE1745_RS42625)

115. 3-hydroxyacyl-CoA dehydratase (3-hydroxybutanoyl-CoA) (ECOAH1), EC 4.2.1.17
   (S)-3-hydroxybutanoyl-CoA(4-) <=> crotonoyl-CoA(4-) + H2O  (cytosol)
   Genes: SEEE1745_RS25200 or SEEE1745_RS42625

116. 3-hydroxyacyl-CoA dehydrogenase (3-oxohexanoyl-CoA) (HACD2), EC 1.1.1.35
   3-Oxohexanoyl-CoA + H+ + NADH <=> (S)-3-Hydroxyhexanoyl-CoA + NAD+  (cytosol)
   Genes: unknown gene and (SEEE1745_RS25200 or SEEE1745_RS42625)

117. 3-hydroxyacyl-CoA dehydrogenase (3-oxooctanoyl-CoA) (HACD3), EC 1.1.1.35
   3-Oxooctanoyl-CoA + H+ + NADH <=> (S)-3-Hydroxyoctanoyl-CoA + NAD+  (cytosol)
   Genes: (SEEE1745_RS25200 or SEEE1745_RS42625) and unknown gene

118. 3-hydroxyacyl-CoA dehydratase (3-hydroxyoctanoyl-CoA) (ECOAH3), EC 4.2.1.17
   (S)-3-Hydroxyoctanoyl-CoA <=> H2O + trans-Oct-2-enoyl-CoA  (cytosol)
   Genes: SEEE1745_RS42625 or SEEE1745_RS25200

119. 3-hydroxyacyl-CoA dehydrogenase (3-oxodecanoyl-CoA) (HACD4), EC 1.1.1.35
   3-Oxodecanoyl-CoA + H+ + NADH <=> (S)-3-Hydroxydecanoyl-CoA + NAD+  (cytosol)
   Genes: unknown gene and (SEEE1745_RS42625 or SEEE1745_RS25200)

120. 3-hydroxyacyl-CoA dehydratase (3-hydroxydecanoyl-CoA) (ECOAH4), EC 4.2.1.17
   (S)-3-Hydroxydecanoyl-CoA <=> trans-Dec-2-enoyl-CoA + H2O  (cytosol)
   Genes: SEEE1745_RS42625 or SEEE1745_RS25200

121. 3-hydroxyacyl-CoA dehydrogenase (3-oxododecanoyl-CoA) (HACD5), EC 1.1.1.35
   3-Oxododecanoyl-CoA + H+ + NADH <=> (S)-3-Hydroxydodecanoyl-CoA + NAD+  (cytosol)
   Genes: unknown gene and (SEEE1745_RS42625 or SEEE1745_RS25200)

122. 3-hydroxyacyl-CoA dehydratase (3-hydroxydodecanoyl-CoA) (ECOAH5), EC 4.2.1.17
   (S)-3-Hydroxydodecanoyl-CoA <=> trans-Dodec-2-enoyl-CoA + H2O  (cytosol)
   Genes: SEEE1745_RS25200 or SEEE1745_RS42625

123. 3-hydroxyacyl-CoA dehydrogenase (3-oxotetradecanoyl-CoA) (HACD6), EC 1.1.1.35
   3-Oxotetradecanoyl-CoA + H+ + NADH <=> (S)-3-Hydroxytetradecanoyl-CoA + NAD+  (cytosol)
   Genes: unknown gene and (SEEE1745_RS25200 or SEEE1745_RS42625)

124. 3-hydroxyacyl-CoA dehydratase (3-hydroxytetradecanoyl-CoA) (ECOAH6), EC 4.2.1.17
   (S)-3-Hydroxytetradecanoyl-CoA <=> H2O + trans-Tetradec-2-enoyl-CoA  (cytosol)
   Genes: SEEE1745_RS25200 or SEEE1745_RS42625

125. 3-hydroxyacyl-CoA dehydrogenase (3-oxohexadecanoyl-CoA) (HACD7), EC 1.1.1.35
   3-oxopalmitoyl-CoA(4-) + H+ + NADH <=> (S)-3-Hydroxyhexadecanoyl-CoA + NAD+  (cytosol)
   Genes: unknown gene and (SEEE1745_RS42625 or SEEE1745_RS25200)

126. 3-hydroxyacyl-CoA dehydratase (3-hydroxyhexadecanoyl-CoA) (ECOAH7), EC 4.2.1.17
   (S)-3-Hydroxyhexadecanoyl-CoA <=> H2O + trans-Hexadec-2-enoyl-CoA  (cytosol)
   Genes: SEEE1745_RS42625 or SEEE1745_RS25200

127. 3-hydroxyadipyl-CoA dehydrogenase (NADH) (HADPCOADH3), EC 1.1.1.35
   (3S)-3-Hydroxyadipyl-CoA + NAD+ => H+ + NADH + 3-Oxoadipyl-CoA  (cytosol)
   Genes: unknown gene and (SEEE1745_RS25200 or SEEE1745_RS42625)

Genes: SEEE1745_RS43295, SEEE1745_RS43305, SEEE1745_RS43285, SEEE1745_RS42575, SEEE1745_RS45885, SEEE1745_RS25200, SEEE1745_RS42625, SEEE1745_RS41605